One subsystem of AGORA2 Escherichia coli DEC15E, a genome-scale metabolic model of Escherichia coli DEC15E, version 2.01: 44 reactions and 65 genes.

1. 1-Pyrroline-4-hydroxy-2-carboxylate aminohydrolase (decyclizing), EC 3.5.4.22
   1-Pyrroline-4-hydroxy-2-carboxylate + H2O + H+ <=> 2,5-Dioxopentanoate + Ammonium  (cytosol)
   Genes: BD72_RS21470

2. 5-deoxyadenosine nuclosidase
   5-Deoxyadenosine + H2O => 5-deoxyribose + Adenine  (cytosol)

3. Trans-aconitate methyltransferase, EC 2.1.1.144
   trans-Aconitate + S-Adenosyl-L-methionine => E-3-carboxy-2-pentenedioate 6-methyl ester + S-Adenosyl-L-homocysteine  (cytosol)
   Genes: WP_001286567.1 or BD72_RS15230

4. S-Adenosyl-L-methionine:[myelin-basic-protein]-arginine N-omega methyltransferase
   S-Adenosyl-L-methionine + [Myeline basic protein] L-arginine <=> S-Adenosyl-L-homocysteine + H+ + [Myeline basic protein] N(omega)-methyl-L-arginine  (cytosol)
   Genes: WP_000096012.1

5. acetylornithine transaminase, EC 2.6.1.11
   N(2)-acetyl-L-ornithine + 2-Oxoglutarate <=> 2-acetamido-5-oxopentanoate + L-glutamate  (cytosol)
   Genes: 868210.3.4797_7.peg

6. glutamate 5-kinase, EC 2.7.2.11
   ATP + L-glutamate => ADP + L-Glutamate 5-phosphate  (cytosol)
   Genes: 868210.3.350.peg

7. Glutamate-5-semialdehyde dehydrogenase, reversible, EC 1.2.1.41
   L-Glutamate 5-phosphate + H+ + NADPH <=> L-Glutamate 5-semialdehyde + NADP+ + phosphate  (cytosol)
   Genes: 868210.3.351.peg

8. ornithine transacetylase, EC 2.3.1.35
   N(2)-acetyl-L-ornithine + L-glutamate <=> N-acetyl-L-glutamate(2-) + Ornithine  (cytosol)
   Genes: 868210.3.4796_17.peg

9. acetylglutamate kinase, EC 2.7.2.8
   N-acetyl-L-glutamate(2-) + ATP => N-acetyl-L-gamma-glutamyl phosphate(3-) + ADP  (cytosol)
   Genes: (WP_001295507.1 or BD72_RS02115) or (BD72_RS02115 or WP_001295507.1)

10. L-Arginine:glycine amidinotransferase
   4-Aminobutanoate + L-arginine <=> 4-Guanidinobutanoate + Ornithine  (cytosol)
   Genes: WP_000130189.1 or BD72_RS23210 or BD72_RS10125 or BD72_RS02175 or BD72_RS19525

11. 4-Guanidinobutanoate amidinohydrolase
   4-Guanidinobutanoate + H2O <=> 4-Aminobutanoate + Urea  (cytosol)
   Genes: BD72_RS21805 or WP_001299008.1

12. Adenosylmethionine Decarboxylase, EC 4.1.1.50
   S-Adenosyl-L-methionine + H+ => S-Adenosylmethioninamine + CO2  (cytosol)
   Genes: BD72_RS22695

13. allophanate hydrolase, EC 3.5.1.54
   Allophanate + H2O + 3 H+ => 2 CO2 + 2 Ammonium  (cytosol)
   Genes: BD72_RS20120 and BD72_RS20115

14. amidase, EC 3.5.1.4
   4-Guanidinobutanamide + H2O => 4-Guanidinobutanoate + Ammonium  (cytosol)
   Genes: BD72_RS22200

15. amidase, EC 3.5.1.4
   H2O + 2-Phenylacetamide => Ammonium + phenylacetate  (cytosol)
   Genes: BD72_RS22200

16. amidase, EC 3.5.1.4
   Acetamide + H2O => Acetate + Ammonium  (cytosol)
   Genes: BD72_RS22200

17. amidase, EC 3.5.1.4
   Acrylamide + H2O => acrylate + Ammonium  (cytosol)
   Genes: BD72_RS22200

18. arginine decarboxylase, EC 4.1.1.19
   L-arginine + H+ => agmatinium(2+) + CO2  (cytosol)
   Genes: BD72_RS01285 or BD72_RS07735 or (WP_000978649.1 or WP_001295380.1)

19. agmatinase, EC 3.5.3.11
   agmatinium(2+) + H2O => Putrescine + Urea  (cytosol)
   Genes: BD72_RS07745 or WP_000105574.1

20. Spermidine:putrescine 4-aminobutyltransferase
   Putrescine + Spermidine <=> trimethylenediaminium + Homospermidine  (cytosol)
   Genes: WP_001352864.1 or BD72_RS02215

21. Putrescine:putrescine 4-aminobutyltransferase (ammonia-forming)
   2 Putrescine <=> Homospermidine + Ammonium  (cytosol)
   Genes: WP_001352864.1 or BD72_RS02215

22. Putrescine Transaminase, EC 2.6.1.29
   2-Oxoglutarate + Putrescine => 4-Aminobutanal + L-glutamate  (cytosol)
   Genes: WP_001297164.1 or BD72_RS07030

23. Arginine racemase
   L-arginine <=> D-arginine  (cytosol)
   Genes: BD72_RS02955 or BD72_RS10590

24. Arginine succinyltransferase, EC 2.3.1.109
   L-arginine + Succinyl-CoA => CoA + H+ + N2-Succinyl-L-arginine  (cytosol)
   Genes: WP_000989414.1 or BD72_RS13945

25. Succinylarginine dihydrolase, EC 2.6.1.69
   2 H2O + 2 H+ + N2-Succinyl-L-arginine => CO2 + 2 Ammonium + N2-Succinyl-L-ornithine  (cytosol)
   Genes: BD72_RS13955 or WP_000995001.1

26. Succinylornithine transaminase, EC 2.6.1.81
   2-Oxoglutarate + N2-Succinyl-L-ornithine => L-glutamate + N2-Succinyl-L-glutamate 5-semialdehyde  (cytosol)
   Genes: BD72_RS13940

27. Succinylglutamic semialdehyde dehydrogenase, EC 1.2.1.71
   H2O + NAD+ + N2-Succinyl-L-glutamate 5-semialdehyde => 2 H+ + NADH + N2-Succinyl-L-glutamate  (cytosol)
   Genes: BD72_RS13950

28. Succinylglutamate desuccinylase, EC 3.5.1.96
   H2O + N2-Succinyl-L-glutamate => L-glutamate + Succinate  (cytosol)
   Genes: (BD72_RS13960 or WP_000368531.1) or (BD72_RS13960 or WP_000368531.1)

29. Carbamate kinase
   ATP + CO2 + Ammonium => ADP + Carbamoyl phosphate + 2 H+  (cytosol)
   Genes: WP_000661649.1 or BD72_RS20930 or WP_000855388.1 or BD72_RS21895

30. N-acetylornithine carbamoyltransferase, EC 2.1.3.9
   N(2)-acetyl-L-ornithine + Carbamoyl phosphate => N-Acetyl-L-citrulline + phosphate  (cytosol)
   Genes: WP_000098614.1 or BD72_RS10120 or WP_000087243.1 or BD72_RS07755

31. Creatinine iminohydrolase
   creatinine + H2O + H+ <=> N-Methylhydantoin + Ammonium  (cytosol)
   Genes: BD72_RS16300 or WP_001176295.1

32. L-Erythro-4-Hydroxyglutamate:2-Oxoglutarate Aminotransferase, EC 2.6.1.1
   2-Oxoglutarate + erythro-4-hydroxy-L-glutamate(1-) => 4-hydroxy-2-oxoglutarate(2-) + L-glutamate  (cytosol)
   Genes: BD72_RS18825 or WP_000462687.1

33. 2-dehydro-3-deoxy-phosphogluconate aldolase, EC 4.1.2.14
   4-hydroxy-2-oxoglutarate(2-) <=> glyoxylate + Pyruvate  (cytosol)
   Genes: (BD72_RS13475 and BD72_RS13475) or BD72_RS13475

34. gamma-glutamyl-gamma aminobutyric acid dehydrogenase, EC 1.2.1.-
   gamma-glutamyl-gamma-butyraldehyde + H2O + NADP+ <=> gamma-glutamyl-gamma aminobutyric acid + 2 H+ + NADPH  (cytosol)
   Genes: BD72_RS16190 or (WP_000799956.1 or BD72_RS05300 or WP_001289165.1)

35. Gamma-glutamyl-gamma aminobutyric acid dehydrogenase, NAD, EC 1.2.1.-
   gamma-glutamyl-gamma-butyraldehyde + H2O + NAD+ <=> gamma-glutamyl-gamma aminobutyric acid + 2 H+ + NADH  (cytosol)
   Genes: BD72_RS16190 or (BD72_RS05300 or WP_001289165.1 or WP_000799956.1)

36. methylthioadenosine nucleosidase, EC 3.2.2.16
   5-Methylthioadenosine + H2O => 5-Methylthio-D-ribose + Adenine  (cytosol)
   Genes: BD72_RS22505 and BD72_RS22505

37. L-ProlineNADP+ 5-oxidoreductase, EC 1.5.1.2
   NADP+ + L-proline <=> 1-Pyrroline-5-carboxylate + 2 H+ + NADPH  (cytosol)
   Genes: BD72_RS21600 or WP_001295331.1

38. L-ProlineNAD+ 5-Oxidoreductase, EC 1.5.1.2, 1.5.99.8
   NAD+ + L-proline => 1-Pyrroline-5-carboxylate + 2 H+ + NADH  (cytosol)
   Genes: WP_001295331.1 or BD72_RS21600

39. Proline Dehydrogenase, EC 1.5.-.-, 1.5.99.8
   FAD + L-proline => 1-Pyrroline-5-carboxylate + FADH2 + H+  (cytosol)
   Genes: BD72_RS18275

40. Proline dehydrogenase (trans-4-Hydroxy-L-proline), EC 1.5.99.8
   trans-4-hydroxy-L-proline + FAD <=> L-1-Pyrroline-3-hydroxy-5-carboxylate + FADH2 + H+  (cytosol)
   Genes: BD72_RS18275

41. Glutathionylspermidine amidase, EC 3.5.1.78
   Glutathionylspermidine + H2O => Reduced glutathione + Spermidine  (cytosol)
   Genes: BD72_RS07405

42. Glutathionylspermidine synthetase, EC 6.3.1.8
   ATP + Reduced glutathione + Spermidine => ADP + Glutathionylspermidine + H+ + phosphate  (cytosol)
   Genes: BD72_RS07405

43. Spermidine acetyltransferase, EC 2.3.1.57
   Acetyl-CoA + Spermidine => N(1)-acetylspermidinium(2+) + CoA + H+  (cytosol)
   Genes: WP_001138584.1 or BD72_RS14750

44. Spermidine acetyltransferase (N8), EC 2.3.1.57, 2.6.1.29
   Acetyl-CoA + Spermidine => CoA + H+ + N(8)-acetylspermidinium(2+)  (cytosol)
   Genes: WP_001138584.1 or BD72_RS14750

Subsystem: Arginine and proline metabolism